One subsystem of Prokaryote_Universal (emmamglass/reconstructor), a genome-scale metabolic model of an organism or community that the file does not name: 24 reactions.
The model file names no subsystems; reactions are grouped by the subsystem or pathway that their identifiers have in BiGG, VMH, KEGG or MetaCyc, so a group may be only a fragment of its pathway.

- H+ + Tetrabromobisphenol A ⇌ HBr + Tribromobisphenol A in the cytosol. rxn04685 (EC 1.97.1.-), no gene assigned.
- 2 H+ + Tribromobisphenol A ⇌ HBr + Dibromobisphenol A in the cytosol. rxn04686 (EC 1.97.1.-), no gene assigned.
- H+ + Dibromobisphenol A ⇌ HBr + Monobromobisphenol A in the cytosol. rxn04687 (EC 1.97.1.-), no gene assigned.
- H+ + Monobromobisphenol A ⇌ HBr + Bisphenol A in the cytosol. rxn04688 (EC 1.97.1.-), no gene assigned.
- NADH + O2 + H+ + Bisphenol A → H2O + NAD + 1,2-Bis(4-hydroxyphenyl)-2-propanol in the cytosol. rxn04692 (EC 1.14.-.-), no gene assigned.
- 1,2-Bis(4-hydroxyphenyl)-2-propanol ⇌ H2O + 4,4'-Dihydroxy-alpha-methylstilbene in the cytosol. rxn04694 (EC 4.2.1.-), no gene assigned.
- O2 + 4,4'-Dihydroxy-alpha-methylstilbene → p-Hydroxybenzaldehyde + 4'-Hydroxyacetophenone in the cytosol. rxn04695 (EC 1.3.-.-), no gene assigned.
- NAD + 1-(4'-Hydroxyphenyl)ethanol ⇌ NADH + H+ + 4'-Hydroxyacetophenone in the cytosol. rxn04700 (EC 1.1.1.-), no gene assigned.
- NADPH + O2 + 4'-Hydroxyacetophenone → H2O + NADP + 4-Hydroxyphenylacetate in the cytosol. (4-Hydroxyphenyl)Ethan-1-One,Nadph:Oxygen Oxidoreductase (Ester-Forming) (EC 1.14.13.84), no gene assigned.
- H2O + 4-Hydroxyphenylacetate ⇌ Acetate + Quinol in the cytosol. aryl-ester hydrolase (EC 3.1.1.-, 3.1.1.2), no gene assigned.
- H2O + 4-Hydroxyphenylacetate ⇌ Acetate + Quinol in the cytosol. 4-Hydroxyphenylacetate Hydrolase (EC 3.1.1.-, 3.1.1.2), no gene assigned.
- NADPH + O2 + 4'-Hydroxyacetophenone → H2O + NADP + 4-Hydroxyphenylacetate in the cytosol. 4-Hydroxyacetophenone Monooxygenase (EC 1.14.13.84), no gene assigned.
- NADPH + O2 + H+ + 4'-Hydroxyacetophenone → H2O + NADP + 1,4-Benzenediol, monoacetate in the cytosol. (4-Hydroxyphenyl)Ethan-1-One,Nadph:Oxygen Oxidoreductase (Ester-Forming), no gene assigned.
- H2O + 1,4-Benzenediol, monoacetate → Acetate + H+ + Quinol in the cytosol. Aryl-Ester Hydrolase, no gene assigned.
- NADH + O2 + H+ + Bisphenol A → H2O + NAD + 2,2-Bis(4-hydroxyphenyl)-1-propanol in the cytosol. rxn04693 (EC 1.14.13.-), no gene assigned.
- O2 + 2,2-Bis(4-hydroxyphenyl)-1-propanol → H2O + H+ + 2,2-Bis(4-hydroxyphenyl)-propanoic acid in the cytosol. rxn04696, no gene assigned.
- NADH + O2 + H+ + 2,2-Bis(4-hydroxyphenyl)-1-propanol → H2O + NAD + 2,3-Bis(4-hydroxyphenyl)-1,2-propanediol in the cytosol. rxn04697 (EC 1.14.-.-), no gene assigned.
- O2 + 2,3-Bis(4-hydroxyphenyl)-1,2-propanediol → 3 H+ + 4-Hydroxybenzoate + Resacetophenone in the cytosol. rxn04698 (EC 1.13.-.-), no gene assigned.
- O2 + Resacetophenone → Formate + 2 H+ + 4-Hydroxybenzoate in the cytosol. 2,4'-dihydroxyacetophenone oxidoreductase (C-C-bond-cleaving) (EC 1.13.11.41), no gene assigned.
- BPAcatechol → 2 H+ + BPAquinone in the cytosol. rxn04691, no gene assigned.
- NADPH + O2 + H+ + p-Ethylphenol → H2O + NADP + 1-(4'-Hydroxyphenyl)ethanol in the cytosol. rxn04699 (EC 1.14.13.-), no gene assigned.
- Bis(4-hydroxyphenyl)methanol → 2 H+ + 4,4'-Dihydroxybenzophenone in the cytosol. R09103 (EC 1.1.-.-), no gene assigned.
- H2O + 4-Hydroxyphenyl-4-hydroxybenzoate → H+ + 4-Hydroxybenzoate + Quinol in the cytosol. R09105 (EC 3.1.1.-), no gene assigned.
- O2 + 2',4'-dihydroxyacetophenone → Formate + 2 H+ + 4-Hydroxybenzoate in the cytosol. 2,4'-Dihydroxyacetophenone Oxidoreductase (C-C-Bond-Cleaving) (EC 1.13.11.41), no gene assigned.

Subsystem: Bisphenol degradation